# Starch and sucrose metabolism - Bordetella pertussis Tohama I
KEGG pathway bpe00500
Organism: Bordetella pertussis Tohama I (Prokaryotes > Bacteria > Betaproteobacteria > Bordetella)
Genes are placed on KEGG's reference pathway by orthology. The organism may not use every step.
Class: Metabolism > Carbohydrate metabolism

[Trehalose biosynthesis, D-glucose-1P => trehalose (module M00565, partly present)]
(1) D-Glucose 1-phosphate => ADP-glucose. Reaction R00948. No gene is listed for this step.
(2) ADP-glucose => Amylose. Reaction R02421. No gene is listed for this step.
(3) Amylose <=> Starch (R02110, EC 2.4.1.18). Catalysed by 1,4-alpha-glucan branching enzyme: glgB (BP1328).
(4) Starch => Maltodextrin. Starch + n H2O <=> (n+1) Maltodextrin (R11261, EC 3.2.1.68). Catalysed by isoamylase: glgX (BP1327).
(5) Maltodextrin <=> 1-alpha-D-[(1->4)-alpha-D-Glucosyl](n-1)-alpha-D-glucopyranoside (R01824, EC 5.4.99.15). Catalysed by (1->4)-alpha-D-glucan 1-alpha-D-glucosylmutase: BP1323.
(6) 1-alpha-D-[(1->4)-alpha-D-Glucosyl](n-1)-alpha-D-glucopyranoside => alpha,alpha-Trehalose. 1-alpha-D-[(1->4)-alpha-D-Glucosyl](n-1)-alpha-D-glucopyranoside + H2O <=> alpha,alpha-Trehalose + Maltodextrin (R11256, EC 3.2.1.141). Catalysed by maltooligosyltrehalose trehalohydrolase: BP1326.

[Further reactions]
  D-Glucose 1-phosphate => UDP-glucose. UTP + D-Glucose 1-phosphate <=> Diphosphate + UDP-glucose (R00289, EC 2.7.7.9). Catalysed by UTP--glucose-1-phosphate uridylyltransferase: BP3403.
  D-Glucose 1-phosphate <=> D-Glucose 6-phosphate (R08639, EC 5.4.2.2). Catalysed by phosphomannomutase / phosphoglucomutase: pgm (BP3141).
  D-Glucose 6-phosphate <=> D-Fructose 6-phosphate (R00771, EC 5.3.1.9). Catalysed by glucose-6-phosphate isomerase: pgi (BP3142), pgi (BP1971).
  Starch <=> Dextrin + Maltose (R02112, EC 3.2.1.1). Catalysed by maltose alpha-D-glucosyltransferase / alpha-amylase: BP1329.
  Maltose <=> alpha,alpha-Trehalose (R01557, EC 5.4.99.16). Catalysed by maltose alpha-D-glucosyltransferase / alpha-amylase: BP1329.
  Maltodextrin => Maltose. Maltodextrin + H2O <=> Maltose (R11262, EC 3.2.1.1). Catalysed by maltose alpha-D-glucosyltransferase / alpha-amylase: BP1329.
